Lipopolysaccharide biosynthesis in Clostridiales bacterium UBA4224 (metagenomic species pangenome msp_0450)
Subsystem of Gut microbiome atlas model msp_0450, a genome-scale metabolic model of Clostridiales bacterium UBA4224 (metagenomic species pangenome msp_0450). It holds 3 reactions.
The model file names no subsystems; reactions are grouped by the subsystem or pathway that their identifiers have in BiGG, VMH, KEGG or MetaCyc, so a group may be only a fragment of its pathway.

1. UDP-2,3-bis(3-hydroxytetradecanoyl)glucosamine diphosphatase (rxn03130), EC 3.6.1.-
   H2O + UDP-2,3-bis(3-hydroxytetradecanoyl)glucosamine -> UMP + Lipid X  (cytosol)

2. (R)-3-Hydroxytetradecanoly-[acyl-carrier-protein]:UDP-N-acetyl- (rxn06729), EC 2.3.1.129
   UDP-N-acetylglucosamine + HMA -> UDP-3-O-(beta-hydroxymyristoyl)-N-acetylglucosamine + ACP  (cytosol)

3. Endotoxin Synthesis (lauroyl transferase) (rxn06865), EC 2.3.1.-
   kdo2-lipid iva + Dodecanoyl-ACP -> Lauroyl-KDO2-lipid IV(A) + ACP  (cytosol)